Cardiolipin Biosynthesis CL(18:0/20:0/22:1(13Z)/22:1(13Z)) (SMP0099293, PW100316)

Organism: Drosophila melanogaster
Category: Metabolic

Steps
1. NADH + Dihydroxyacetone phosphate + Hydrogen Ion => NAD + Glycerol 3-phosphate; catalyst: Glycerol-3-phosphate dehydrogenase [NAD(+)], cytoplasmic (Gpdh)
2. Stearoyl-CoA + Glycerol 3-phosphate => Coenzyme A + LPA(18:0/0:0); catalyst: BcDNA.GH07066 (mino)
3. Eicosanoyl-CoA + LPA(18:0/0:0) => Coenzyme A + PA(18:0/20:0); catalyst: 1-acyl-sn-glycerol-3-phosphate acyltransferase (Agpat1)
4. Transport: PA(18:0/20:0) [Mitochondrial Outer Membrane] => PA(18:0/20:0) [Mitochondrial Inner Membrane]
5. PA(18:0/20:0) + Cytidine triphosphate => CDP-DG(18:0/20:0) + Pyrophosphate; catalyst: Phosphatidate cytidylyltransferase (CdsA-RA); EC 2.7.7.41
6. CDP-DG(18:0/20:0) + Glycerol 3-phosphate => Cytidine monophosphate + PGP(18:0/20:0); catalyst: CDP-diacylglycerol--glycerol-3-phosphate 3-phosphatidyltransferase (PL D); EC 2.7.8.5
7. Water + PGP(18:0/20:0) => PG(18:0/20:0) + Phosphate; catalyst: Phosphatidylglycerophosphatase and protein-tyrosine phosphatase 1 (PTPMT1)
8. CDP-DG(22:1(13Z)/22:1(13Z)) + PG(18:0/20:0) => Cytidine monophosphate + CL(18:0/20:0/22:1(13Z)/22:1(13Z)); catalyst: Probable cardiolipin synthase (CMP-forming) (CLS)

Linked pathways
Glycolysis via Dihydroxyacetone phosphate

Proteins
Phosphatidate cytidylyltransferase (CdsA-RA, B6IDT4); BcDNA.GH07066 (mino, Q9Y137); 1-acyl-sn-glycerol-3-phosphate acyltransferase (Agpat1, Q9VYJ4); Glycerol-3-phosphate dehydrogenase [NAD(+)], cytoplasmic (Gpdh, Q9VML0); CDP-diacylglycerol--glycerol-3-phosphate 3-phosphatidyltransferase (PL D, Q9VE36); Phosphatidylglycerophosphatase and protein-tyrosine phosphatase 1 (PTPMT1, Q9VCI6); Probable cardiolipin synthase (CMP-forming) (CLS, Q9VBN4)

Metabolites
CDP-DG(18:0/20:0); CDP-DG(22:1(13Z)/22:1(13Z)); CL(18:0/20:0/22:1(13Z)/22:1(13Z)); Coenzyme A; Cytidine monophosphate; Cytidine triphosphate; Dihydroxyacetone phosphate; Eicosanoyl-CoA; Glycerol 3-phosphate; Hydrogen Ion; LPA(18:0/0:0); NAD; NADH; PA(18:0/20:0); PG(18:0/20:0); PGP(18:0/20:0); Phosphate; Pyrophosphate; Stearoyl-CoA; Water

Description
Cardiolipin (CL) is an important component of the inner mitochondrial membrane where it constitutes about 20% of the total lipid composition. It is essential for the optimal function of numerous enzymes that are involved in mitochondrial energy metabolism (Wikipedia). Cardiolipin biosynthesis occurs mainly in the mitochondria, but there also exists an alternative synthesis route for CDP-diacylglycerol that takes place in the endoplasmic reticulum. This second route may supplement this pathway. All membrane-localized enzymes are coloured dark green in the image. First, dihydroxyacetone phosphate (or glycerone phosphate) from glycolysis is used by the cytosolic enzyme glycerol-3-phosphate dehydrogenase [NAD(+)] to synthesize sn-glycerol 3-phosphate. Second, the mitochondrial outer membrane enzyme glycerol-3-phosphate acyltransferase esterifies an acyl-group to the sn-1 position of sn-glycerol 3-phosphate to form 1-acyl-sn-glycerol 3-phosphate (lysophosphatidic acid or LPA). Third, the enzyme 1-acyl-sn-glycerol-3-phosphate acyltransferase converts LPA into phosphatidic acid (PA or 1,2-diacyl-sn-glycerol 3-phosphate) by esterifying an acyl-group to the sn-2 position of the glycerol backbone. PA is then transferred to the inner mitochondrial membrane to continue cardiolipin synthesis. Fourth, magnesium-dependent phosphatidate cytidylyltransferase catalyzes the conversion of PA into CDP-diacylglycerol. Fifth, CDP-diacylglycerol--glycerol-3-phosphate 3-phosphatidyltransferase synthesizes phosphatidylglycerophosphate (PGP). Sixth, phosphatidylglycerophosphatase and protein-tyrosine phosphatase dephosphorylates PGP to form phosphatidylglycerol (PG). Last, cardiolipin synthase catalyzes the synthesis of cardiolipin by transferring a phosphatidyl group from a second CDP-diacylglycerol to PG. It requires a divalent metal cation cofactor.